iPSC_DA (opencobra/cobratoolbox): Exchange/demand reaction (part 1 of 2)
Organism: Homo sapiens
468 reactions and 24 genes.

- 405 Water + 405 Adenosine Triphosphate + Plasminogen → 405 Adenosine Diphosphate + 405 Orthophosphate + 56 L-Glutamate + 36 L-Aspartate + 37 L-Alanine + 40 L-Asparagine + 48 L-Cysteine + 31 L-Glutamine + 62 Glycine + 56 L-Serine + 61 L-Threonine + 49 L-Lysine + 42 L-Arginine + 11 L-Methionine + 24 L-Histidine + 30 L-Tyrosine + 22 L-Isoleucine + 48 L-Leucine + 19 L-Tryptophan + 21 L-Phenylalanine + 69 L-Proline + 48 L-Valine in the cytosol. Protein Degradation, no gene assigned.
- 1672 Water + 1672 Adenosine Triphosphate + 32 L-Glutamate + 24 L-Aspartate + 26 L-Alanine + 19 L-Asparagine + 3 L-Cysteine + 18 L-Glutamine + 24 Glycine + 25 L-Serine + 30 L-Threonine + 34 L-Lysine + 7 L-Arginine + 10 L-Methionine + 13 L-Histidine + 6 L-Tyrosine + 20 L-Isoleucine + 51 L-Leucine + 3 L-Tryptophan + 27 L-Phenylalanine + 19 L-Proline + 27 L-Valine → 1254 Adenosine Diphosphate + 1254 Orthophosphate + 418 Adenosine Monophosphate + 418 Diphosphate + Antitrypsin in the cytosol. Serpin Peptidase Inhibitor, Clade A (Alpha-1 Antiproteinase, Antitrypsin), Member 1 Protein Assembly, encoded by SERPINA1.
- 209 Water + 209 Adenosine Triphosphate + Antitrypsin → 209 Adenosine Diphosphate + 209 Orthophosphate + 32 L-Glutamate + 24 L-Aspartate + 26 L-Alanine + 19 L-Asparagine + 3 L-Cysteine + 18 L-Glutamine + 24 Glycine + 25 L-Serine + 30 L-Threonine + 34 L-Lysine + 7 L-Arginine + 10 L-Methionine + 13 L-Histidine + 6 L-Tyrosine + 20 L-Isoleucine + 51 L-Leucine + 3 L-Tryptophan + 27 L-Phenylalanine + 19 L-Proline + 27 L-Valine in the cytosol. Protein Degradation, no gene assigned.
- 332 Water + 332 Adenosine Triphosphate + 8 L-Glutamate + 4 L-Aspartate + 5 L-Alanine + L-Asparagine + 3 L-Glutamine + 3 Glycine + 9 L-Serine + 3 L-Threonine + 9 L-Lysine + 4 L-Arginine + 2 L-Methionine + 4 L-Isoleucine + 12 L-Leucine + L-Tryptophan + 4 L-Phenylalanine + 4 L-Proline + 7 L-Valine → 249 Adenosine Diphosphate + 249 Orthophosphate + 83 Adenosine Monophosphate + 83 Diphosphate + ApoC1 in the cytosol. Apo-Cib Protein Assembly, encoded by APOC1.
- 41 Water + 41 Adenosine Triphosphate + ApoC1 → 41 Adenosine Diphosphate + 41 Orthophosphate + 8 L-Glutamate + 4 L-Aspartate + 5 L-Alanine + L-Asparagine + 3 L-Glutamine + 3 Glycine + 9 L-Serine + 3 L-Threonine + 9 L-Lysine + 4 L-Arginine + 2 L-Methionine + 4 L-Isoleucine + 12 L-Leucine + L-Tryptophan + 4 L-Phenylalanine + 4 L-Proline + 7 L-Valine in the cytosol. Protein Degradation, no gene assigned.
- 2792 Water + 2792 Adenosine Triphosphate + 42 L-Glutamate + 45 L-Aspartate + 61 L-Alanine + 34 L-Asparagine + 40 L-Cysteine + 17 L-Glutamine + 52 Glycine + 41 L-Serine + 30 L-Threonine + 58 L-Lysine + 27 L-Arginine + 10 L-Methionine + 19 L-Histidine + 26 L-Tyrosine + 15 L-Isoleucine + 65 L-Leucine + 8 L-Tryptophan + 28 L-Phenylalanine + 32 L-Proline + 48 L-Valine → 2094 Adenosine Diphosphate + 2094 Orthophosphate + 698 Adenosine Monophosphate + 698 Diphosphate + Apotransferin in the cytosol. T9 Protein Assembly, encoded by TFRC.
- 349 Water + 349 Adenosine Triphosphate + Apotransferin → 349 Adenosine Diphosphate + 349 Orthophosphate + 42 L-Glutamate + 45 L-Aspartate + 61 L-Alanine + 34 L-Asparagine + 40 L-Cysteine + 17 L-Glutamine + 52 Glycine + 41 L-Serine + 30 L-Threonine + 58 L-Lysine + 27 L-Arginine + 10 L-Methionine + 19 L-Histidine + 26 L-Tyrosine + 15 L-Isoleucine + 65 L-Leucine + 8 L-Tryptophan + 28 L-Phenylalanine + 32 L-Proline + 48 L-Valine in the cytosol. Protein Degradation, no gene assigned.
- 420 Water + 420 Adenosine Triphosphate + 10 L-Glutamate + 7 L-Aspartate + 8 L-Alanine + 3 L-Asparagine + 5 L-Cysteine + 5 L-Glutamine + 5 Glycine + 7 L-Serine + 4 L-Threonine + 12 L-Lysine + 3 L-Methionine + L-Histidine + L-Tyrosine + 4 L-Isoleucine + 6 L-Leucine + L-Tryptophan + 9 L-Phenylalanine + 3 L-Proline + 11 L-Valine → 315 Adenosine Diphosphate + 315 Orthophosphate + 105 Adenosine Monophosphate + 105 Diphosphate + Reduced Thioredoxin in the cytosol. Adf Protein Assembly, encoded by TXN.
- 664 Water + 664 Adenosine Triphosphate + 6 L-Glutamate + 12 L-Aspartate + 11 L-Alanine + 4 L-Asparagine + 3 L-Cysteine + 10 L-Glutamine + 10 Glycine + 8 L-Serine + 12 L-Threonine + 11 L-Lysine + 9 L-Arginine + 4 L-Methionine + 3 L-Histidine + 2 L-Tyrosine + 9 L-Isoleucine + 15 L-Leucine + 2 L-Tryptophan + 6 L-Phenylalanine + 12 L-Proline + 17 L-Valine → 498 Adenosine Diphosphate + 498 Orthophosphate + 166 Adenosine Monophosphate + 166 Diphosphate + Reduced Thioredoxin in the cytosol. Mtrx Protein Assembly, encoded by TXN2.
- Proton [extracellular space] + 1D-Myo-Inositol 1-Phosphate [extracellular space] ⇌ Proton [cytosol] + 1D-Myo-Inositol 1-Phosphate [cytosol]. Transport of Myo-Inositol 1-Phosphate, Proton Symport, no gene assigned.
- Water + Adenosine Triphosphate → Proton + Adenosine Diphosphate + Orthophosphate in the cytosol. Demand for ATP, Cytosolic, no gene assigned.
- Water + 1-Acylglycerol-VLDL-Pool → Glycerol + Fatty-Acid-Ld-Tg1-Pool in the cytosol. Acylglycerol Lipase, encoded by MGLL or ABHD12 or ABHD6.
- Fatty-Acid-Ld-Tg1-Pool → 0.0001 Adrenic Acid + 0.0024 Arachidonate + 0.0001 Arachidic Acid + 0.0017 Docosapentaenoic Acid + 0.0005 Cervonic Acid, C22:6 N-3 + 0.0001 (4Z,7Z,10Z,13Z,16Z)-Docosa-4,7,10,13,16-Pentaenoic Acid + 0.0013 Dihomo-Gamma-Linolenate + 0.0001 Omega-3-Arachidonic Acid + 0.0001 (9E)-Octadecenoic Acid + 0.0001 Dodecanoic Acid + 0.0096 Tetradecanoic Acid + 0.0001 9E-Tetradecenoic Acid (N-C14:1) + 0.64 Hexadecanoate (N-C16:0) + 0.0286 Hexadecenoate (N-C16:1) + 0.082 Octadecanoate (N-C18:0) + 0.122 Octadecenoate (N-C18:1) + 0.0741 Linoleate + 0.0001 Linoelaidic Acid (All Trans C18:2) + 0.0001 Pentadecanoic Acid + 0.0001 Margaric Acid + 0.0208 Vaccenic Acid + 0.0048 Gamma-Linolenate + 0.0037 Alpha-Linolenate + 0.0028 Stearidonic Acid C18:4, N-3 + 0.0013 Timnodonic Acid C20:5, N-3 + 0.0001 Lignocerate + 0.0001 Nervonic Acid + 0.0001 9Z,12Z,15Z,18Z-Tetracosatetraenoic Acid + 0.0001 6Z,9Z,12Z,15Z,18Z-Tetracosapentaenoic Acid + 0.0001 9Z,12Z,15Z,18Z,21Z-Tetracosapentaenoic Acid + 0.0001 6Z,9Z,12Z,15Z,18Z,21Z-Tetracosahexaenoic Acid + 0.0001 Cerotic Acid + 0.0001 Docosanoic Acid + 0.0001 11-Cis-Eicosenoate + 0.0001 13-Docosenoate + 0.0001 Tridecanoic Acid + 0.0001 7Z-Tetradecenoic Acid + 0.0001 5Z-Tetradecenoic Acid + 0.0001 7Z-Hexadecenoic Acid + 0.0001 10Z-Heptadecenoic Acid + 0.0001 9Z-Heptadecenoic Acid + 0.0001 13Z-Octadecenoic Acid + 0.0001 7Z-Octadecenoic Acid + 0.0001 Nonadecanoic Acid + 0.0001 13Z-Eicosenoic Acid + 0.0001 9Z-Eicosenoic Acid + 0.0001 8Z,11Z-Eicosadienoic Acid + 0.0001 5Z,8Z,11Z-Eicosatrienoic Acid + 0.0001 Heneicosanoic Acid + 0.0001 11Z-Docosenoic Acid + 0.0001 Tricosanoic Acid + 0.0001 17Z-Hexacosenoic Acid + 0.0001 11Z,14Z,17Z-Eicosatrienoic Acid + 0.0001 13Z,16Z,19Z-Docosatrienoic Acid + 0.0001 10Z,13Z,16Z,19Z-Docosatetraenoic Acid + 0.0001 12Z,15Z,18Z,21Z-Tetracosatetraenoic Acid + 0.0001 11Z,14Z-Eicosadienoic Acid + 0.0001 13Z,16Z-Docosadienoic Acid + 0.0001 10Z,13Z,16Z-Docosatriynoic Acid in the cytosol. HMR_0685, no gene assigned.
- Fatty-Acid-Ld-Pc-Pool ⇌ 0.0011 Adrenic Acid + 0.0709 Arachidonate + 0.0005 Arachidic Acid + 0.0056 Docosapentaenoic Acid + 0.0252 Cervonic Acid, C22:6 N-3 + 0.0039 (4Z,7Z,10Z,13Z,16Z)-Docosa-4,7,10,13,16-Pentaenoic Acid + 0.0228 Dihomo-Gamma-Linolenate + 0.0178 Omega-3-Arachidonic Acid + 0.0005 (9E)-Octadecenoic Acid + 0.0005 Dodecanoic Acid + 0.0054 Tetradecanoic Acid + 0.0005 9E-Tetradecenoic Acid (N-C14:1) + 0.2781 Hexadecanoate (N-C16:0) + 0.0105 Hexadecenoate (N-C16:1) + 0.1271 Octadecanoate (N-C18:0) + 0.1143 Octadecenoate (N-C18:1) + 0.2479 Linoleate + 0.0005 Linoelaidic Acid (All Trans C18:2) + 0.0005 Pentadecanoic Acid + 0.0005 Margaric Acid + 0.0271 Vaccenic Acid + 0.0036 Gamma-Linolenate + 0.0047 Alpha-Linolenate + 0.0026 Stearidonic Acid C18:4, N-3 + 0.0109 Timnodonic Acid C20:5, N-3 + 0.0005 Lignocerate + 0.0005 Nervonic Acid + 0.0005 9Z,12Z,15Z,18Z-Tetracosatetraenoic Acid + 0.0005 6Z,9Z,12Z,15Z,18Z-Tetracosapentaenoic Acid + 0.0005 9Z,12Z,15Z,18Z,21Z-Tetracosapentaenoic Acid + 0.0005 6Z,9Z,12Z,15Z,18Z,21Z-Tetracosahexaenoic Acid + 0.0005 Cerotic Acid + 0.0005 Docosanoic Acid + 0.0005 11-Cis-Eicosenoate + 0.0005 13-Docosenoate + 0.0005 Tridecanoic Acid + 0.0005 7Z-Tetradecenoic Acid + 0.0005 5Z-Tetradecenoic Acid + 0.0005 7Z-Hexadecenoic Acid + 0.0005 10Z-Heptadecenoic Acid + 0.0005 9Z-Heptadecenoic Acid + 0.0005 13Z-Octadecenoic Acid + 0.0005 7Z-Octadecenoic Acid + 0.0005 Nonadecanoic Acid + 0.0005 13Z-Eicosenoic Acid + 0.0005 9Z-Eicosenoic Acid + 0.0005 8Z,11Z-Eicosadienoic Acid + 0.0005 5Z,8Z,11Z-Eicosatrienoic Acid + 0.0005 Heneicosanoic Acid + 0.0005 11Z-Docosenoic Acid + 0.0005 Tricosanoic Acid + 0.0005 17Z-Hexacosenoic Acid + 0.0005 11Z,14Z,17Z-Eicosatrienoic Acid + 0.0005 13Z,16Z,19Z-Docosatrienoic Acid + 0.0005 10Z,13Z,16Z,19Z-Docosatetraenoic Acid + 0.0005 12Z,15Z,18Z,21Z-Tetracosatetraenoic Acid + 0.0005 11Z,14Z-Eicosadienoic Acid + 0.0005 13Z,16Z-Docosadienoic Acid + 0.0005 10Z,13Z,16Z-Docosatriynoic Acid in the cytosol. HMR_0688, no gene assigned.
- Fatty-Acid-Ld-Sm-Pool ⇌ 0.002 Adrenic Acid + 0.0136 Arachidonate + 0.002 Arachidic Acid + 0.002 Docosapentaenoic Acid + 0.003 Cervonic Acid, C22:6 N-3 + 0.002 (4Z,7Z,10Z,13Z,16Z)-Docosa-4,7,10,13,16-Pentaenoic Acid + 0.002 Dihomo-Gamma-Linolenate + 0.002 Omega-3-Arachidonic Acid + 0.002 (9E)-Octadecenoic Acid + 0.002 Dodecanoic Acid + 0.011 Tetradecanoic Acid + 0.002 9E-Tetradecenoic Acid (N-C14:1) + 0.557 Hexadecanoate (N-C16:0) + 0.0358 Hexadecenoate (N-C16:1) + 0.138 Octadecanoate (N-C18:0) + 0.061 Octadecenoate (N-C18:1) + 0.025 Linoleate + 0.002 Linoelaidic Acid (All Trans C18:2) + 0.002 Pentadecanoic Acid + 0.002 Margaric Acid + 0.0453 Vaccenic Acid + 0.002 Gamma-Linolenate + 0.0075 Alpha-Linolenate + 0.002 Stearidonic Acid C18:4, N-3 + 0.0068 Timnodonic Acid C20:5, N-3 + 0.002 Lignocerate + 0.002 Nervonic Acid + 0.002 9Z,12Z,15Z,18Z-Tetracosatetraenoic Acid + 0.002 6Z,9Z,12Z,15Z,18Z-Tetracosapentaenoic Acid + 0.002 9Z,12Z,15Z,18Z,21Z-Tetracosapentaenoic Acid + 0.002 6Z,9Z,12Z,15Z,18Z,21Z-Tetracosahexaenoic Acid + 0.002 Cerotic Acid + 0.002 Docosanoic Acid + 0.002 11-Cis-Eicosenoate + 0.002 13-Docosenoate + 0.002 Tridecanoic Acid + 0.002 7Z-Tetradecenoic Acid + 0.002 5Z-Tetradecenoic Acid + 0.002 7Z-Hexadecenoic Acid + 0.002 10Z-Heptadecenoic Acid + 0.002 9Z-Heptadecenoic Acid + 0.002 13Z-Octadecenoic Acid + 0.002 7Z-Octadecenoic Acid + 0.002 Nonadecanoic Acid + 0.002 13Z-Eicosenoic Acid + 0.002 9Z-Eicosenoic Acid + 0.002 8Z,11Z-Eicosadienoic Acid + 0.002 5Z,8Z,11Z-Eicosatrienoic Acid + 0.002 Heneicosanoic Acid + 0.002 11Z-Docosenoic Acid + 0.002 Tricosanoic Acid + 0.002 17Z-Hexacosenoic Acid + 0.002 11Z,14Z,17Z-Eicosatrienoic Acid + 0.002 13Z,16Z,19Z-Docosatrienoic Acid + 0.002 10Z,13Z,16Z,19Z-Docosatetraenoic Acid + 0.002 12Z,15Z,18Z,21Z-Tetracosatetraenoic Acid + 0.002 11Z,14Z-Eicosadienoic Acid + 0.002 13Z,16Z-Docosadienoic Acid + 0.002 10Z,13Z,16Z-Docosatriynoic Acid in the cytosol. HMR_0692, no gene assigned.
- 0.0024 1-Alkyl 2-Acylglycerol 3-Phosphocholine + 0.0008 1-Alkenyl 2-Acylglycerol 3-Phosphoethanolamine Plasmalogen + 0.0016 1-Phosphatidyl-1D-Myo-Inositol + 0.19 Diglyceride + 0.0092 Phosphatidylcholine + 0.0034 Phosphatidylethanolamine + 0.005 Cholesterol + 0.0006 1-Acyl-Sn-Glycero-3-Phosphocholine + 0.0002 Phosphatidylserine + 0.0004 Sphingomyelin + 0.34 Cholesterol Ester + 0.005 Fatty-Acid-Ld-Tg1-Pool + 0.44 Triacylglycerol-Ld-Pool + 0.0014 1-Acyl-Sn-Glycero-3-Phosphoethanolamine → Lipid-Droplet in the cytosol. HMR_0031, encoded by PLIN3 or FITM1 or PLIN2 or PLIN4 or PLIN1 or BSCL2 or CIDEA or FITM2.
- Lipid-Droplet → 0.0024 1-Alkyl 2-Acylglycerol 3-Phosphocholine + 0.0008 1-Alkenyl 2-Acylglycerol 3-Phosphoethanolamine Plasmalogen + 0.0016 1-Phosphatidyl-1D-Myo-Inositol + 0.19 Diglyceride + 0.0092 Phosphatidylcholine + 0.0034 Phosphatidylethanolamine + 0.005 Cholesterol + 0.0006 1-Acyl-Sn-Glycero-3-Phosphocholine + 0.0002 Phosphatidylserine + 0.0004 Sphingomyelin + 0.34 Cholesterol Ester + 0.005 Fatty-Acid-Ld-Tg1-Pool + 0.44 Triacylglycerol-Ld-Pool + 0.0014 1-Acyl-Sn-Glycero-3-Phosphoethanolamine in the cytosol. HMR_0032, encoded by PRKACA or PRKACB or PRKACG or FABP4 or PPP1CA or PPP1CC or PPP1CB.
- 0.5 Fatty-Acid-Chylomicron-Pool + 0.5 Fatty-Acid-VLDL-Pool → Fatty-Acid-Uptake-Pool in the extracellular space. HMR_0011, no gene assigned.
- Fatty-Acid-Uptake-Pool → 0.0001 Adrenic Acid + 0.0082 Arachidonate + 0.0001 Arachidic Acid + 0.0001 Docosapentaenoic Acid + 0.0041 Cervonic Acid, C22:6 N-3 + 0.0001 (4Z,7Z,10Z,13Z,16Z)-Docosa-4,7,10,13,16-Pentaenoic Acid + 0.002 Dihomo-Gamma-Linolenate + 0.0001 Omega-3-Arachidonic Acid + 0.0001 (9E)-Octadecenoic Acid + 0.3015 Hexadecanoate (N-C16:0) + 0.0522 Hexadecenoate (N-C16:1) + 0.0001 Cerotic Acid + 0.0001 Margaric Acid + 0.0001 Lignocerate + 0.0001 Linoelaidic Acid (All Trans C18:2) + 0.1535 Linoleate + 0.0092 Alpha-Linolenate + 0.0001 Gamma-Linolenate + 0.0001 Nervonic Acid + 0.046 Octadecanoate (N-C18:0) + 0.3837 Octadecenoate (N-C18:1) + 0.0001 Pentadecanoic Acid + 0.0001 Stearidonic Acid C18:4, N-3 + 0.0001 6Z,9Z,12Z,15Z,18Z,21Z-Tetracosahexaenoic Acid + 0.0001 9Z,12Z,15Z,18Z,21Z-Tetracosapentaenoic Acid + 0.0001 6Z,9Z,12Z,15Z,18Z-Tetracosapentaenoic Acid + 0.0001 9Z,12Z,15Z,18Z-Tetracosatetraenoic Acid + 0.001 Timnodonic Acid C20:5, N-3 + 0.0338 Tetradecanoic Acid + 0.0001 Vaccenic Acid + 0.0001 13-Docosenoate + 0.0001 Docosanoic Acid + 0.0001 11-Cis-Eicosenoate + 0.0001 9E-Tetradecenoic Acid (N-C14:1) + 0.0001 Dodecanoic Acid + 0.0001 10Z-Heptadecenoic Acid + 0.0001 11Z,14Z-Eicosadienoic Acid + 0.0001 11Z,14Z,17Z-Eicosatrienoic Acid + 0.0001 13Z-Eicosenoic Acid + 0.0001 13Z-Octadecenoic Acid + 0.0001 13Z,16Z-Docosadienoic Acid + 0.0001 7Z-Octadecenoic Acid + 0.0001 7Z-Tetradecenoic Acid + 0.0001 10Z,13Z,16Z,19Z-Docosatetraenoic Acid + 0.0001 10Z,13Z,16Z-Docosatriynoic Acid + 0.0001 12Z,15Z,18Z,21Z-Tetracosatetraenoic Acid + 0.0001 13Z,16Z,19Z-Docosatrienoic Acid + 0.0001 7Z-Hexadecenoic Acid + 0.0001 8Z,11Z-Eicosadienoic Acid + 0.0001 9Z-Eicosenoic Acid + 0.0001 9Z-Heptadecenoic Acid + 0.0001 11Z-Docosenoic Acid + 0.0001 Heneicosanoic Acid + 0.0001 5Z,8Z,11Z-Eicosatrienoic Acid + 0.0001 Nonadecanoic Acid + 0.0001 5Z-Tetradecenoic Acid + 0.0001 Tricosanoic Acid + 0.0001 Tridecanoic Acid + 0.0001 17Z-Hexacosenoic Acid in the extracellular space. HMR_0012, no gene assigned.
- HDL (High-Density Lipoprotein) → 20 Cholesterol + 160 Cholesterol Ester + HDL-Remnant (High-Density Lipoprotein) in the extracellular space. Lipoprotein Lipase, encoded by LPL.
- LDL (Low-Density Lipoprotein) → 680 Cholesterol + 1515 Cholesterol Ester + LDL-Remnant (Low-Density Lipoprotein) in the extracellular space. Lipoprotein Lipase, encoded by LPL.
- 0.25 Phosphatidylcholine + 0.25 Phosphatidylethanolamine + 0.5 Bile-Pc-Pool → Phospholipids-Extracellular-Pool in the extracellular space. HMR_0477, no gene assigned.
- 0.0032 Adrenoyl Coenzyme A + 0.0001 Arachidoyl Coenzyme A + 0.0521 Arachidonoyl Coenzyme A + 0.12 Palmitoyl Coenzyme A (N-C16:0 Coenzyme A) + 0.0001 Palmitoleyl Coenzyme A + 0.0024 Myristoyl Coenzyme A + 0.0119 Alpha-Linolenoyl Coenzyme A + 0.003 Gamma-Linolenoyl Coenzyme A + 0.0025 Stearidonoyl Coenzyme A + 0.0023 Dihomo-Gamma-Linolenyl Coenzyme A + 0.0003 Eicosa-5,8,11,14,17-All-Cis-Pentaenoyl Coenzyme A + 0.281 Linoleic Coenzyme A + 0.0018 Docosa-7,10,13,16,19-All-Cis-Pentaenoyl Coenzyme A + 0.0016 (4Z,7Z,10Z,13Z,16Z)-Docosapentaenoyl Coenzyme A + 0.0081 Cervonyl Coenzyme A + 0.0384 Stearoyl Coenzyme A (N-C18:0 Coenzyme A) + 0.4226 Octadecenoyl Coenzyme A (N-C18:1 Coenzyme A) + 0.0001 (6Z,9Z)-Octadecadienoyl Coenzyme A + 0.0001 Cis-15-Tetracosenoyl Coenzyme A + 0.0001 Tetracosanoyl Coenzyme A + 0.0001 Hexacosanoyl Coenzyme A + 0.0001 (8Z,11Z,14Z,17Z)-Eicosatetraenoyl Coenzyme A + 0.0001 Tetracosa-6,9,12,15,18-All-Cis-Pentaenoyl Coenzyme A + 0.0001 (9Z,12Z,15Z,18Z,21Z)-Tetracosapentaenoyl Coenzyme A + 0.0001 (9Z,12Z,15Z,18Z)-Tetracosatetraenoyl Coenzyme A + 0.0001 Tetracosa-6,9,12,15,18,21-All-Cis-Hexaenoyl Coenzyme A + 0.0001 Pentadecanoyl Coenzyme A + 0.0001 Heptadecanoyl Coenzyme A + 0.0001 Lauroyl Coenzyme A + 0.0001 Docosanoyl Coenzyme A + 0.0001 (11Z,14Z)-Icosadienoyl Coenzyme A + 0.0001 10Z,13Z,16Z-Docosatrienoyl Coenzyme A + 0.0001 10Z,13Z,16Z,19Z-Docosatetraenoyl Coenzyme A + 0.0001 12Z,15Z,18Z,21Z-Tetracosatetraenoyl Coenzyme A + 0.0001 11Z-Eicosenoyl Coenzyme A + 0.0001 Docosenoyl Coenzyme A + 0.0001 Tridecanoyl Coenzyme A + 0.0001 9E-Tetradecenoyl Coenzyme A + 0.0001 Cis-Myrist-7-Enoyl Coenzyme A + 0.0001 5Z-Tetradecenoyl Coenzyme A + 0.0229 7Z-Hexadecenoyl Coenzyme A + 0.0001 10Z-Heptadecenoyl Coenzyme A + 0.0001 9Z-Heptadecenoyl Coenzyme A + 0.0001 13Z-Octadecenoyl Coenzyme A + 0.0217 11Z-Octadecenoyl Coenzyme A + 0.0001 9E-Octadecenoic Acid + 0.0001 7Z-Octadecenoyl Coenzyme A + 0.0001 Nonadecanoyl Coenzyme A + 0.0001 13Z-Eicosenoyl Coenzyme A + 0.0001 9Z-Eicosenoyl Coenzyme A + 0.0001 8Z,11Z-Eicosadienoyl Coenzyme A + 0.0001 5Z,8Z,11Z-Eicosatrienoyl Coenzyme A + 0.0001 Heneicosanoyl Coenzyme A + 0.0001 11Z-Docosenoyl Coenzyme A + 0.0001 Tricosanoyl Coenzyme A + 0.0001 17Z-Hexacosenoyl Coenzyme A + 0.0001 11Z,14Z,17Z-Eicosatrienoyl Coenzyme A + 0.0001 13Z,16Z,19Z-Docosatrienoyl Coenzyme A + 0.0001 13Z,16Z-Docosadienoyl Coenzyme A → Acyl Coenzyme A-Ld-Tg2-Pool in the cytosol. HMR_0546, no gene assigned.
- 0.0011 Adrenoyl Coenzyme A + 0.0005 Arachidoyl Coenzyme A + 0.0709 Arachidonoyl Coenzyme A + 0.2781 Palmitoyl Coenzyme A (N-C16:0 Coenzyme A) + 0.0005 Palmitoleyl Coenzyme A + 0.0054 Myristoyl Coenzyme A + 0.0047 Alpha-Linolenoyl Coenzyme A + 0.0036 Gamma-Linolenoyl Coenzyme A + 0.0026 Stearidonoyl Coenzyme A + 0.0228 Dihomo-Gamma-Linolenyl Coenzyme A + 0.0109 Eicosa-5,8,11,14,17-All-Cis-Pentaenoyl Coenzyme A + 0.2479 Linoleic Coenzyme A + 0.0056 Docosa-7,10,13,16,19-All-Cis-Pentaenoyl Coenzyme A + 0.0039 (4Z,7Z,10Z,13Z,16Z)-Docosapentaenoyl Coenzyme A + 0.0252 Cervonyl Coenzyme A + 0.1271 Stearoyl Coenzyme A (N-C18:0 Coenzyme A) + 0.1143 Octadecenoyl Coenzyme A (N-C18:1 Coenzyme A) + 0.0005 (6Z,9Z)-Octadecadienoyl Coenzyme A + 0.0005 Cis-15-Tetracosenoyl Coenzyme A + 0.0005 Tetracosanoyl Coenzyme A + 0.0005 Hexacosanoyl Coenzyme A + 0.0178 (8Z,11Z,14Z,17Z)-Eicosatetraenoyl Coenzyme A + 0.0005 Tetracosa-6,9,12,15,18-All-Cis-Pentaenoyl Coenzyme A + 0.0005 (9Z,12Z,15Z,18Z,21Z)-Tetracosapentaenoyl Coenzyme A + 0.0005 (9Z,12Z,15Z,18Z)-Tetracosatetraenoyl Coenzyme A + 0.0005 Tetracosa-6,9,12,15,18,21-All-Cis-Hexaenoyl Coenzyme A + 0.0005 Pentadecanoyl Coenzyme A + 0.0005 Heptadecanoyl Coenzyme A + 0.0005 Lauroyl Coenzyme A + 0.0005 Docosanoyl Coenzyme A + 0.0005 (11Z,14Z)-Icosadienoyl Coenzyme A + 0.0005 10Z,13Z,16Z-Docosatrienoyl Coenzyme A + 0.0005 10Z,13Z,16Z,19Z-Docosatetraenoyl Coenzyme A + 0.0005 12Z,15Z,18Z,21Z-Tetracosatetraenoyl Coenzyme A + 0.0005 11Z-Eicosenoyl Coenzyme A + 0.0005 Docosenoyl Coenzyme A + 0.0005 Tridecanoyl Coenzyme A + 0.0005 9E-Tetradecenoyl Coenzyme A + 0.0005 Cis-Myrist-7-Enoyl Coenzyme A + 0.0005 5Z-Tetradecenoyl Coenzyme A + 0.0105 7Z-Hexadecenoyl Coenzyme A + 0.0005 10Z-Heptadecenoyl Coenzyme A + 0.0005 9Z-Heptadecenoyl Coenzyme A + 0.0005 13Z-Octadecenoyl Coenzyme A + 0.0271 11Z-Octadecenoyl Coenzyme A + 0.0005 9E-Octadecenoic Acid + 0.0005 7Z-Octadecenoyl Coenzyme A + 0.0005 Nonadecanoyl Coenzyme A + 0.0005 13Z-Eicosenoyl Coenzyme A + 0.0005 9Z-Eicosenoyl Coenzyme A + 0.0005 8Z,11Z-Eicosadienoyl Coenzyme A + 0.0005 5Z,8Z,11Z-Eicosatrienoyl Coenzyme A + 0.0005 Heneicosanoyl Coenzyme A + 0.0005 11Z-Docosenoyl Coenzyme A + 0.0005 Tricosanoyl Coenzyme A + 0.0005 17Z-Hexacosenoyl Coenzyme A + 0.0005 11Z,14Z,17Z-Eicosatrienoyl Coenzyme A + 0.0005 13Z,16Z,19Z-Docosatrienoyl Coenzyme A + 0.0005 13Z,16Z-Docosadienoyl Coenzyme A → Acyl Coenzyme A-Ld-Pc-Pool in the cytosol. HMR_0548, no gene assigned.
- 0.0043 Adrenoyl Coenzyme A + 0.0005 Arachidoyl Coenzyme A + 0.2005 Arachidonoyl Coenzyme A + 0.0337 Palmitoyl Coenzyme A (N-C16:0 Coenzyme A) + 0.0005 Palmitoleyl Coenzyme A + 0.0055 Myristoyl Coenzyme A + 0.0035 Alpha-Linolenoyl Coenzyme A + 0.0011 Gamma-Linolenoyl Coenzyme A + 0.0025 Stearidonoyl Coenzyme A + 0.0089 Dihomo-Gamma-Linolenyl Coenzyme A + 0.0286 Eicosa-5,8,11,14,17-All-Cis-Pentaenoyl Coenzyme A + 0.0177 Linoleic Coenzyme A + 0.0329 Docosa-7,10,13,16,19-All-Cis-Pentaenoyl Coenzyme A + 0.0055 (4Z,7Z,10Z,13Z,16Z)-Docosapentaenoyl Coenzyme A + 0.0931 Cervonyl Coenzyme A + 0.4731 Stearoyl Coenzyme A (N-C18:0 Coenzyme A) + 0.0323 Octadecenoyl Coenzyme A (N-C18:1 Coenzyme A) + 0.0005 (6Z,9Z)-Octadecadienoyl Coenzyme A + 0.0005 Cis-15-Tetracosenoyl Coenzyme A + 0.0005 Tetracosanoyl Coenzyme A + 0.0005 Hexacosanoyl Coenzyme A + 0.0174 (8Z,11Z,14Z,17Z)-Eicosatetraenoyl Coenzyme A + 0.0005 Tetracosa-6,9,12,15,18-All-Cis-Pentaenoyl Coenzyme A + 0.0005 (9Z,12Z,15Z,18Z,21Z)-Tetracosapentaenoyl Coenzyme A + 0.0005 (9Z,12Z,15Z,18Z)-Tetracosatetraenoyl Coenzyme A + 0.0005 Tetracosa-6,9,12,15,18,21-All-Cis-Hexaenoyl Coenzyme A + 0.0005 Pentadecanoyl Coenzyme A + 0.0005 Heptadecanoyl Coenzyme A + 0.0005 Lauroyl Coenzyme A + 0.0005 Docosanoyl Coenzyme A + 0.0005 (11Z,14Z)-Icosadienoyl Coenzyme A + 0.0005 10Z,13Z,16Z-Docosatrienoyl Coenzyme A + 0.0005 10Z,13Z,16Z,19Z-Docosatetraenoyl Coenzyme A + 0.0005 12Z,15Z,18Z,21Z-Tetracosatetraenoyl Coenzyme A + 0.0005 11Z-Eicosenoyl Coenzyme A + 0.0005 Docosenoyl Coenzyme A + 0.0005 Tridecanoyl Coenzyme A + 0.0005 9E-Tetradecenoyl Coenzyme A + 0.0005 Cis-Myrist-7-Enoyl Coenzyme A + 0.0005 5Z-Tetradecenoyl Coenzyme A + 0.0058 7Z-Hexadecenoyl Coenzyme A + 0.0005 10Z-Heptadecenoyl Coenzyme A + 0.0005 9Z-Heptadecenoyl Coenzyme A + 0.0005 13Z-Octadecenoyl Coenzyme A + 0.0131 11Z-Octadecenoyl Coenzyme A + 0.0005 9E-Octadecenoic Acid + 0.0005 7Z-Octadecenoyl Coenzyme A + 0.0005 Nonadecanoyl Coenzyme A + 0.0005 13Z-Eicosenoyl Coenzyme A + 0.0005 9Z-Eicosenoyl Coenzyme A + 0.0005 8Z,11Z-Eicosadienoyl Coenzyme A + 0.0005 5Z,8Z,11Z-Eicosatrienoyl Coenzyme A + 0.0005 Heneicosanoyl Coenzyme A + 0.0005 11Z-Docosenoyl Coenzyme A + 0.0005 Tricosanoyl Coenzyme A + 0.0005 17Z-Hexacosenoyl Coenzyme A + 0.0005 11Z,14Z,17Z-Eicosatrienoyl Coenzyme A + 0.0005 13Z,16Z,19Z-Docosatrienoyl Coenzyme A + 0.0005 13Z,16Z-Docosadienoyl Coenzyme A → Acyl Coenzyme A-Ld-Ps-Pool in the cytosol. HMR_0550, no gene assigned.
- 0.002 Adrenoyl Coenzyme A + 0.002 Arachidoyl Coenzyme A + 0.0136 Arachidonoyl Coenzyme A + 0.557 Palmitoyl Coenzyme A (N-C16:0 Coenzyme A) + 0.002 Palmitoleyl Coenzyme A + 0.011 Myristoyl Coenzyme A + 0.0075 Alpha-Linolenoyl Coenzyme A + 0.002 Gamma-Linolenoyl Coenzyme A + 0.002 Stearidonoyl Coenzyme A + 0.002 Dihomo-Gamma-Linolenyl Coenzyme A + 0.0068 Eicosa-5,8,11,14,17-All-Cis-Pentaenoyl Coenzyme A + 0.025 Linoleic Coenzyme A + 0.002 Docosa-7,10,13,16,19-All-Cis-Pentaenoyl Coenzyme A + 0.002 (4Z,7Z,10Z,13Z,16Z)-Docosapentaenoyl Coenzyme A + 0.003 Cervonyl Coenzyme A + 0.138 Stearoyl Coenzyme A (N-C18:0 Coenzyme A) + 0.061 Octadecenoyl Coenzyme A (N-C18:1 Coenzyme A) + 0.002 (6Z,9Z)-Octadecadienoyl Coenzyme A + 0.002 Cis-15-Tetracosenoyl Coenzyme A + 0.002 Tetracosanoyl Coenzyme A + 0.002 Hexacosanoyl Coenzyme A + 0.002 (8Z,11Z,14Z,17Z)-Eicosatetraenoyl Coenzyme A + 0.002 Tetracosa-6,9,12,15,18-All-Cis-Pentaenoyl Coenzyme A + 0.002 (9Z,12Z,15Z,18Z,21Z)-Tetracosapentaenoyl Coenzyme A + 0.002 (9Z,12Z,15Z,18Z)-Tetracosatetraenoyl Coenzyme A + 0.002 Tetracosa-6,9,12,15,18,21-All-Cis-Hexaenoyl Coenzyme A + 0.002 Pentadecanoyl Coenzyme A + 0.002 Heptadecanoyl Coenzyme A + 0.002 Lauroyl Coenzyme A + 0.002 Docosanoyl Coenzyme A + 0.002 (11Z,14Z)-Icosadienoyl Coenzyme A + 0.002 10Z,13Z,16Z-Docosatrienoyl Coenzyme A + 0.002 10Z,13Z,16Z,19Z-Docosatetraenoyl Coenzyme A + 0.002 12Z,15Z,18Z,21Z-Tetracosatetraenoyl Coenzyme A + 0.002 11Z-Eicosenoyl Coenzyme A + 0.002 Docosenoyl Coenzyme A + 0.002 Tridecanoyl Coenzyme A + 0.002 9E-Tetradecenoyl Coenzyme A + 0.002 Cis-Myrist-7-Enoyl Coenzyme A + 0.002 5Z-Tetradecenoyl Coenzyme A + 0.0358 7Z-Hexadecenoyl Coenzyme A + 0.002 10Z-Heptadecenoyl Coenzyme A + 0.002 9Z-Heptadecenoyl Coenzyme A + 0.002 13Z-Octadecenoyl Coenzyme A + 0.0453 11Z-Octadecenoyl Coenzyme A + 0.002 9E-Octadecenoic Acid + 0.002 7Z-Octadecenoyl Coenzyme A + 0.002 Nonadecanoyl Coenzyme A + 0.002 13Z-Eicosenoyl Coenzyme A + 0.002 9Z-Eicosenoyl Coenzyme A + 0.002 8Z,11Z-Eicosadienoyl Coenzyme A + 0.002 5Z,8Z,11Z-Eicosatrienoyl Coenzyme A + 0.002 Heneicosanoyl Coenzyme A + 0.002 11Z-Docosenoyl Coenzyme A + 0.002 Tricosanoyl Coenzyme A + 0.002 17Z-Hexacosenoyl Coenzyme A + 0.002 11Z,14Z,17Z-Eicosatrienoyl Coenzyme A + 0.002 13Z,16Z,19Z-Docosatrienoyl Coenzyme A + 0.002 13Z,16Z-Docosadienoyl Coenzyme A → Acyl Coenzyme A-Ld-Sm-Pool in the cytosol. HMR_0552, no gene assigned.
- 0.0032 Adrenoyl Coenzyme A + 0.0001 Arachidoyl Coenzyme A + 0.0521 Arachidonoyl Coenzyme A + 0.12 Palmitoyl Coenzyme A (N-C16:0 Coenzyme A) + 0.0001 Palmitoleyl Coenzyme A + 0.0024 Myristoyl Coenzyme A + 0.0119 Alpha-Linolenoyl Coenzyme A + 0.003 Gamma-Linolenoyl Coenzyme A + 0.0025 Stearidonoyl Coenzyme A + 0.0023 Dihomo-Gamma-Linolenyl Coenzyme A + 0.0003 Eicosa-5,8,11,14,17-All-Cis-Pentaenoyl Coenzyme A + 0.281 Linoleic Coenzyme A + 0.0018 Docosa-7,10,13,16,19-All-Cis-Pentaenoyl Coenzyme A + 0.0016 (4Z,7Z,10Z,13Z,16Z)-Docosapentaenoyl Coenzyme A + 0.0081 Cervonyl Coenzyme A + 0.0384 Stearoyl Coenzyme A (N-C18:0 Coenzyme A) + 0.4226 Octadecenoyl Coenzyme A (N-C18:1 Coenzyme A) + 0.0001 (6Z,9Z)-Octadecadienoyl Coenzyme A + 0.0001 Cis-15-Tetracosenoyl Coenzyme A + 0.0001 Tetracosanoyl Coenzyme A + 0.0001 Hexacosanoyl Coenzyme A + 0.0001 (8Z,11Z,14Z,17Z)-Eicosatetraenoyl Coenzyme A + 0.0001 Tetracosa-6,9,12,15,18-All-Cis-Pentaenoyl Coenzyme A + 0.0001 (9Z,12Z,15Z,18Z,21Z)-Tetracosapentaenoyl Coenzyme A + 0.0001 (9Z,12Z,15Z,18Z)-Tetracosatetraenoyl Coenzyme A + 0.0001 Tetracosa-6,9,12,15,18,21-All-Cis-Hexaenoyl Coenzyme A + 0.0001 Pentadecanoyl Coenzyme A + 0.0001 Heptadecanoyl Coenzyme A + 0.0001 Lauroyl Coenzyme A + 0.0001 Docosanoyl Coenzyme A + 0.0001 (11Z,14Z)-Icosadienoyl Coenzyme A + 0.0001 10Z,13Z,16Z-Docosatrienoyl Coenzyme A + 0.0001 10Z,13Z,16Z,19Z-Docosatetraenoyl Coenzyme A + 0.0001 12Z,15Z,18Z,21Z-Tetracosatetraenoyl Coenzyme A + 0.0001 11Z-Eicosenoyl Coenzyme A + 0.0001 Docosenoyl Coenzyme A + 0.0001 Tridecanoyl Coenzyme A + 0.0001 9E-Tetradecenoyl Coenzyme A + 0.0001 Cis-Myrist-7-Enoyl Coenzyme A + 0.0001 5Z-Tetradecenoyl Coenzyme A + 0.0229 7Z-Hexadecenoyl Coenzyme A + 0.0001 10Z-Heptadecenoyl Coenzyme A + 0.0001 9Z-Heptadecenoyl Coenzyme A + 0.0001 13Z-Octadecenoyl Coenzyme A + 0.0217 11Z-Octadecenoyl Coenzyme A + 0.0001 9E-Octadecenoic Acid + 0.0001 7Z-Octadecenoyl Coenzyme A + 0.0001 Nonadecanoyl Coenzyme A + 0.0001 13Z-Eicosenoyl Coenzyme A + 0.0001 9Z-Eicosenoyl Coenzyme A + 0.0001 8Z,11Z-Eicosadienoyl Coenzyme A + 0.0001 5Z,8Z,11Z-Eicosatrienoyl Coenzyme A + 0.0001 Heneicosanoyl Coenzyme A + 0.0001 11Z-Docosenoyl Coenzyme A + 0.0001 Tricosanoyl Coenzyme A + 0.0001 17Z-Hexacosenoyl Coenzyme A + 0.0001 11Z,14Z,17Z-Eicosatrienoyl Coenzyme A + 0.0001 13Z,16Z,19Z-Docosatrienoyl Coenzyme A + 0.0001 13Z,16Z-Docosadienoyl Coenzyme A → Acyl Coenzyme A-Bile-Pc-Pool in the cytosol. HMR_0553, no gene assigned.
- 0.0337 1-Hexadecanoyl-Sn-Glycero-3-Phosphate + 0.0005 1-(9Z-Hexadecenoyl)-Glycero-3-Phosphate + 0.4731 1-Octadecanoyl-Sn-Glycero-3-Phosphate + 0.0323 1-(9Z-Octadecenoyl)-Sn-Glycero-3-Phosphate + 0.0177 1-(9Z,12Z-Octadecadienoyl)-Glycero-3-Phosphate + 0.2005 1-(5Z,8Z,11Z,14Z-Eicosatetraenoyl)-Sn-Glycero-3-Phosphate + 0.0005 1-Dodecanoyl-Glycero-3-Phosphate + 0.0005 1-Tridecanoyl-Sn-Glycero-3-Phosphate (Ammonium Salt) + 0.0055 1-Tetradecanoyl-Sn-Glycero-3-Phosphate + 0.0005 1-(9Z-Tetradecenoyl)-Glycero-3-Phosphate + 0.0005 1-Acylglycerol-3P-7-Tetrade + 0.0005 1-Acylglycerol-3P-5-Tetrade + 0.0005 1-Pentadecanoyl-Glycero-3-Phosphate + 0.0058 1-Acylglycerol-3P-7-Hexade + 0.0005 1-Heptadecanoyl-Glycero-3-Phosphate + 0.0005 1-Acylglycerol-3P-10-Heptade + 0.0005 1-(9Z-Heptadecenoyl)-Sn-Glycero-3-Phosphate (Ammonium Salt) + 0.0005 1-Acylglycerol-3P-13-Octade + 0.0131 1-Acylglycerol-3P-Cis-Vac + 0.0005 1-Acylglycerol-3P-9-Octade + 0.0005 1-Acylglycerol-3P-7-Octade + 0.0005 1-Acylglycerol-3P-6,9-Octa + 0.0005 1-Nonadecanoyl-Glycero-3-Phosphate + 0.0005 1-Eicosanoyl-Glycero-3-Phosphate + 0.0005 1-Acylglycerol-3P-13-Eicose + 0.0005 1-(11Z-Eicosenoyl)-Glycero-3-Phosphate + 0.0005 1-Acylglycerol-3P-9-Eicose + 0.0005 1-Acylglycerol-3P-8,11-Eico + 0.0005 1-Acylglycerol-3P-5,8,11-Eico + 0.0005 1-Heneicosanoyl-Glycero-3-Phosphate + 0.0005 1-Docosanoyl-Glycero-3-Phosphate + 0.0005 1-Acylglycerol-3P-13-Docose + 0.0005 1-(11Z-Docosenoyl)-Glycero-3-Phosphate + 0.0005 1-Acylglycerol-3P-Trico + 0.0005 1-Acylglycerol-3P-Tetraco + 0.0005 1-Acylglycerol-3P-15-Tetra + 0.0005 1-Acylglycerol-3P-Hexacosa + 0.0005 1-Acylglycerol-3P-Hexecose + 0.0035 1-(9Z,12Z,15Z-Octadecatrienoyl)-Glycero-3-Phosphate + 0.0025 1-(6Z,9Z,12Z,15Z-Octadecatetraenoyl)-Glycero-3-Phosphate + 0.0174 1-Acylglycerol-3P-8,11,14,17-Eico + 0.0286 1-(5Z,8Z,11Z,14Z,17Z-Eicosapentaenoyl)-Glycero-3-Phosphate + 0.0329 1-Acylglycerol-3P-7,10,13,16,19-Docosa + 0.0005 1-Acylglycerol-3P-9,12,15,18,21-Tetra + 0.0005 1-Acylglycerol-3P-6,9,12,15,18,21-Tetra + 0.0931 1-(4Z,7Z,10Z,13Z,16Z,19Z-Docosahexaenoyl)-Glycero-3-Phosphate + 0.0005 1-Acylglycerol-3P-11,14,17-Eico + 0.0005 1-Acylglycerol-3P-13,16,19-Doco + 0.0005 1-Acylglycerol-3P-10,13,16,19-Doco + 0.0005 1-Acylglycerol-3P-12,15,18,21-Tetra + 0.0011 1-(6Z,9Z,12Z-Octadecatrienoyl)-Glycero-3-Phosphate + 0.0089 1-(8Z,11Z,14Z-Eicosatrienoyl)-Glycero-3-Phosphate + 0.0043 1-(7Z,10Z,13Z,16Z-Docosatetraenoyl)-Glycero-3-Phosphate + 0.0005 1-Acylglycerol-3P-9,12,15,18-Tetraco + 0.0005 1-Acylglycerol-3P-6,9,12,15,18-Tetraco + 0.0055 1-Acylglycerol-3P-4,7,10,13,16-Docosa + 0.0005 1-(11Z,14Z-Eicosadienoyl)-Glycero-3-Phosphate + 0.0005 1-(13Z,16Z-Docosadienoyl)-Glycero-3-Phosphate + 0.0005 1-Acylglycerol-3P-10,13,16-Docosa → 1-Acylglycerol-3P-Ld-Ps-Pool in the cytosol. HMR_0558, no gene assigned.